Vitamin B2 metabolism in Listeria monocytogenes
Subsystem of Listeria_monocytogenes_FSL_R2_561 (opencobra/cobratoolbox), a genome-scale metabolic model of Listeria monocytogenes. It holds 7 reactions and 11 genes.

- 4 H+ + O2 + 4 Fe2+ → 2 H2O + 4 Fe3+ in the cytosol. ferroxidase (EC 1.16.3.1), encoded by 393126.8.peg.970.
- ATP + GTP → H+ + AMP + Guanosine 3-diphosphate 5-triphosphate in the cytosol. GTP diphosphokinase (EC 2.7.6.5), encoded by 393126.8.peg.1603 or (393126.8.peg.994 or 393126.8.peg.824 or 393126.8.peg.834).
- H2O + NMN → phosphate + N-Ribosylnicotinamide in the cytosol. 5-nucleotidase (dTMP) (EC 3.1.3.35, 3.1.3.5, 3.1.3.89), encoded by 393126.8.peg.131.
- ATP + Riboflavin → H+ + ADP + FMN in the cytosol. riboflavin kinase (EC 2.7.1.26), encoded by (393126.8.peg.1407 or 393126.8.peg.749) and (393126.8.peg.1407 or 393126.8.peg.749).
- H+ + ATP + FMN → Diphosphate + FAD in the cytosol. FMN adenylyltransferase (EC 2.7.7.2), encoded by (393126.8.peg.1407 or 393126.8.peg.749) and (393126.8.peg.1407 or 393126.8.peg.749).
- H+ + NADH + FMN → NAD+ + Reduced FMN in the cytosol. FMN reductase (EC 1.5.1.-, 1.5.1.36, 1.5.1.39), encoded by 393126.8.peg.2434.
- H+ + NADPH + FMN → NADP+ + Reduced FMN in the cytosol. FMN reductase (EC 1.5.1.-, 1.5.1.38, 1.5.1.39), encoded by 393126.8.peg.2434 or (393126.8.peg.963 or 393126.8.peg.2200).